Pyrimidine catabolism in Staphylococcus aureus subsp aureus VRS2
Subsystem of AGORA2 Staphylococcus aureus subsp aureus VRS2, a genome-scale metabolic model of Staphylococcus aureus subsp aureus VRS2, version 2.01. It holds 10 reactions and 4 genes.

reaction | equation | compartment | EC | gene rule | PMID
DCMP Deaminase | dCMP + Water + proton <-> dUMP + Ammonium | cytosol | 3.5.4.12 | MQC_RS13230 | -
5-Nucleotidase (dUMP) | dUMP + Water -> Deoxyuridine + hydrogenphosphate | cytosol | 3.1.3.5, 3.1.3.89 | MQC_RS18645 | -
5-Nucleotidase (UMP) | Water + UMP -> hydrogenphosphate + Uridine | cytosol | 3.1.3.5 | MQC_RS18645 | -
Pyrimidine-Nucleoside Phosphorylase (Uracil) | hydrogenphosphate + Uridine <-> alpha-D-Ribose 1-phosphate + uracil | cytosol | 2.4.2.2, 2.4.2.3 | MQC_RS15665 | -
pyrimidine nucleoside phosphorylase cytosine | cytosine + alpha-D-Ribose 1-phosphate <-> Cytidine + hydrogenphosphate | cytosol | 2.4.2.2 | MQC_RS15665 | -
Cytidine Deaminase | Cytidine + Water + proton -> Ammonium + Uridine | cytosol | 3.5.4.5 | MQC_RS13130 | -
5-Nucleotidase (dCMP) | dCMP + Water -> Deoxycytidine + hydrogenphosphate | cytosol | 3.1.3.5, 3.1.3.89 | MQC_RS18645 | -
Deoxycytidine Deaminase | Deoxycytidine + Water + proton -> Deoxyuridine + Ammonium | cytosol | 3.5.4.5 | MQC_RS13130 | -
5-Nucleotidase (CMP) | CMP + Water -> Cytidine + hydrogenphosphate | cytosol | 3.1.3.5, 3.1.3.91 | MQC_RS18645 | -
5-Nucleotidase (dTMP) | dTMP + Water -> hydrogenphosphate + Thymidine | cytosol | 3.1.3.35, 3.1.3.5, 3.1.3.89 | MQC_RS18645 | -

Genes: MQC_RS13130, MQC_RS13230, MQC_RS18645, MQC_RS15665